Cardiolipin Biosynthesis CL(8:0/12:0/i-14:0/i-14:0) (SMP0227385)

Organism: Homo sapiens
Category: Metabolite Pathway / Metabolic

Summary:
Cardiolipin (CL) is an important component of the inner mitochondrial membrane where it constitutes about 20% of the total lipid composition. It is essential for the optimal function of numerous enzymes that are involved in mitochondrial energy metabolism (Wikipedia). Cardiolipin biosynthesis occurs mainly in the mitochondria, but there also exists an alternative synthesis route for CDP-diacylglycerol that takes place in the endoplasmic reticulum. This second route may supplement this pathway. All membrane-localized enzymes are coloured dark green in the image. First, dihydroxyacetone phosphate (or glycerone phosphate) from glycolysis is used by the cytosolic enzyme glycerol-3-phosphate dehydrogenase [NAD(+)] to synthesize sn-glycerol 3-phosphate. Second, the mitochondrial outer membrane enzyme glycerol-3-phosphate acyltransferase esterifies an acyl-group to the sn-1 position of sn-glycerol 3-phosphate to form 1-acyl-sn-glycerol 3-phosphate (lysophosphatidic acid or LPA). Third, the enzyme 1-acyl-sn-glycerol-3-phosphate acyltransferase converts LPA into phosphatidic acid (PA or 1,2-diacyl-sn-glycerol 3-phosphate) by esterifying an acyl-group to the sn-2 position of the glycerol backbone. PA is then transferred to the inner mitochondrial membrane to continue cardiolipin synthesis. Fourth, magnesium-dependent phosphatidate cytidylyltransferase catalyzes the conversion of PA into CDP-diacylglycerol. Fifth, CDP-diacylglycerol--glycerol-3-phosphate 3-phosphatidyltransferase synthesizes phosphatidylglycerophosphate (PGP). Sixth, phosphatidylglycerophosphatase and protein-tyrosine phosphatase dephosphorylates PGP to form phosphatidylglycerol (PG). Last, cardiolipin synthase catalyzes the synthesis of cardiolipin by transferring a phosphatidyl group from a second CDP-diacylglycerol to PG. It requires a divalent metal cation cofactor.

Proteins:
Glycerol-3-phosphate dehydrogenase [NAD(+)], cytoplasmic (GPD1, P21695); 1-Acyl-sn-glycerol-3-phosphate acyltransferase epsilon (AGPAT5, Q9NUQ2); Phosphatidate cytidylyltransferase 2 (CDS2, O95674); CDP-diacylglycerol--glycerol-3-phosphate 3-phosphatidyltransferase, mitochondrial (PGS1, Q32NB8); Phosphatidylglycerophosphatase and protein-tyrosine phosphatase 1 (PTPMT1, Q8WUK0); Cardiolipin synthase (CRLS1, Q9UJA2); Glycerol-3-phosphate acyltransferase

Genes in the diagram:
GPAM

Metabolites:
CDP-DG(i-14:0/i-14:0); Coenzyme A; Cytidine monophosphate; Cytidine triphosphate; Dihydroxyacetone phosphate; Glycerol 3-phosphate; Hydrogen Ion; Lauroyl-CoA; LysoPA(8:0/0:0); NAD; NADH; Octanoyl-CoA; PA(8:0/12:0); PG(16:0/16:0); Phosphate; Pyrophosphate; Water

Reactions among these elements:
1. Dihydroxyacetone phosphate + NADH => Glycerol 3-phosphate + NAD; enzyme: Glycerol-3-phosphate dehydrogenase [NAD(+)], cytoplasmic (GPD1)
2. Octanoyl-CoA + Glycerol 3-phosphate => Coenzyme A + LysoPA(8:0/0:0); enzyme: Glycerol-3-phosphate acyltransferase (GPAM)
3. LysoPA(8:0/0:0) + Lauroyl-CoA => Coenzyme A + PA(8:0/12:0); enzyme: 1-Acyl-sn-glycerol-3-phosphate acyltransferase epsilon

References:
PMID 16678169, PMID 21173190, PMID 22409430, PMID 16460752, PMID 24549054, PMID 7772607, PMID 14702039, PMID 17974005